SRR9219895.asm1 (Gibbons-Lab/2021_microbiome_course_data): Polyprenyl Metabolism
Organism: an organism or community that the file does not name
3 reactions and 2 genes.
The model file names no subsystems; reactions are grouped by the subsystem or pathway that their identifiers have in BiGG, VMH, KEGG or MetaCyc, so a group may be only a fragment of its pathway.

- Farnesyl diphosphate + 7 Isopentenyl diphosphate => All trans Decaprenyl diphosphate + 7 Diphosphate in the cytosol. Decaprenyl synthase (EC 2.5.1.91), encoded by k141_87_17 or k141_98_28.
- All trans Decaprenyl diphosphate + Isopentenyl diphosphate + H+ => Diphosphate + Undecaprenyl diphosphate in the cytosol. Undecaprenyl-diphosphate synthase, encoded by k141_98_28.
- Geranylgeranyl diphosphate + 7 Isopentenyl diphosphate + H+ => 7 Diphosphate + Undecaprenyl diphosphate in the cytosol. IPDPUDCT, encoded by k141_98_28.